Recon2.2_FBC_gene_names_fixed (PhysiCelldFBA/dfba_sbml_models): Triacylglycerol Synthesis
Organism: an organism or community that the file does not name
13 reactions and 28 genes.
The model file names no subsystems; reactions are grouped by the subsystem or pathway that their identifiers have in BiGG, VMH, KEGG or MetaCyc, so a group may be only a fragment of its pathway.

reaction | equation | compartment | EC | gene rule | PMID
DHAPA: dihydroxyacetone phosphate acyltransferase | fatty acyl-CoA + glycerone phosphate(2-) → acylglycerone phosphate + coenzyme A(4-) + 4 H+ | cytoplasm | - | HGNC_4416 | -
DHAPAx: dihydroxyacetone phosphate acyltransferase | fatty acyl-CoA + glycerone phosphate(2-) → acylglycerone phosphate + coenzyme A(4-) + 4 H+ | peroxisome | - | HGNC_4416 | -
GPAM_hs: glycerol-3-phosphate acyltransferase | fatty acyl-CoA + sn-glycerol 3-phosphate(2-) → 1-lysophosphatidic acid + coenzyme A(4-) + 2 H+ | cytoplasm | - | HGNC_24865 or HGNC_25193 | -
AGPAT1: 1-acylglycerol-3-phosphate O-acyltransferase 1 | fatty acyl-CoA + 1-lysophosphatidic acid → coenzyme A(4-) + 6 H+ + phosphatidate(2-) | cytoplasm | - | HGNC_20880 or HGNC_20885 or HGNC_20886 or HGNC_25193 or HGNC_324 or HGNC_325 or HGNC_326 | -
PPAP: phosphatidic acid phosphatase | H2O + phosphatidate(2-) → diglyceride + phosphate | cytoplasm | - | HGNC_9228 or HGNC_9229 or HGNC_9230 | -
DGAT: diacylglycerol acyltransferase | fatty acyl-CoA + diglyceride → coenzyme A(4-) + 4 H+ + triglyceride | cytoplasm | - | HGNC_16940 or HGNC_2843 | -
LPS: lipase | H2O + triglyceride → fatty acid anion + diglyceride + H+ | cytoplasm | - | HGNC_1848 or HGNC_18590 or HGNC_6619 or HGNC_6677 | -
LPS2: lipase | diglyceride + H2O → fatty acid anion + H+ + monoglyceride | cytoplasm | - | HGNC_1848 or HGNC_6677 | -
LPS3: lipase | H2O + monoglyceride → fatty acid anion + glycerol + H+ | cytoplasm | - | HGNC_17038 | -
MOGAT: monoacylglycerol acyltransferase | fatty acyl-CoA + monoglyceride → coenzyme A(4-) + diglyceride + 4 H+ | cytoplasm | - | HGNC_18210 or HGNC_23248 | -
GPAMm_hs: glycerol-3-phosphate acyltransferase | fatty acyl-CoA + sn-glycerol 3-phosphate(2-) → 1-lysophosphatidic acid + coenzyme A(4-) + 2 H+ | mitochondrion | - | HGNC_20880 or HGNC_24865 or HGNC_27168 or HGNC_28157 | -
LPS4e: phospholipase | H2O + phosphatidylglycerol(1-) → 1-acyl-sn-glycerol 3-phosphate + 2 fatty acid anion + H+ | extracellular space | - | HGNC_17934 | -
LPSe: lipase | H2O + triglyceride → fatty acid anion + diglyceride + H+ | extracellular space | - | HGNC_6619 or HGNC_6622 or HGNC_6623 or HGNC_6677 or HGNC_9155 or HGNC_9156 | -